Purine synthesis in Acinetobacter baumannii NIPH 60
Subsystem of AGORA2 Acinetobacter baumannii NIPH 60, a genome-scale metabolic model of Acinetobacter baumannii NIPH 60, version 2.01. It holds 12 reactions and 11 genes.

1. adenylsuccinate lyase (ADSL1r), EC 4.3.2.2
   N6-(1,2-Dicarboxyethyl)-AMP ⇌ AMP + Fumarate  (cytosol)
   Genes: F961_RS09890

2. adenylosuccinate lyase (ADSL2r), EC 4.3.2.2
   (S)-2-[5-Amino-1-(5-phospho-D-ribosyl)imidazole-4-carboxamido]succinate ⇌ 5-Amino-1-(5-Phospho-D-ribosyl)imidazole-4-carboxamide + Fumarate  (cytosol)
   Genes: F961_RS09890

3. Phosphoribosylaminoimidazolecarboxamide Formyltransferase (AICART), EC 2.1.2.3
   10-Formyltetrahydrofolate + 5-Amino-1-(5-Phospho-D-ribosyl)imidazole-4-carboxamide ⇌ 5-Formamido-1-(5-phospho-D-ribosyl)imidazole-4-carboxamide + 5,6,7,8-Tetrahydrofolate  (cytosol)
   Genes: 1217647.3.784_12.peg

4. IMP Cyclohydrolase (IMPC), EC 2.1.2.3, 3.5.4.10
   Water + IMP ⇌ 5-Formamido-1-(5-phospho-D-ribosyl)imidazole-4-carboxamide  (cytosol)
   Genes: 1217647.3.784_12.peg

5. Glutamine Phosphoribosyldiphosphate Amidotransferase (GLUPRT), EC 2.4.2.14
   L-glutamine + Water + 5-Phospho-alpha-D-ribose 1-diphosphate → L-glutamate + Diphosphate + 5-Phospho-beta-D-ribosylamine  (cytosol)
   Genes: 1217647.3.709.peg

6. phosphoribosylglycinamide synthetase (PRAGS), EC 6.3.4.13
   ATP + Glycine + 5-Phospho-beta-D-ribosylamine → ADP + N1-(5-Phospho-D-ribosyl)glycinamide + proton + hydrogenphosphate  (cytosol)
   Genes: 1217647.3.783.peg

7. phosphoribosylglycinamide formyltransferase, irreversible (GARFTi), EC 2.1.2.2
   10-Formyltetrahydrofolate + N1-(5-Phospho-D-ribosyl)glycinamide → N2-Formyl-N1-(5-phospho-D-ribosyl)glycinamide + proton + 5,6,7,8-Tetrahydrofolate  (cytosol)
   Genes: 1217647.3.1519_4.peg or 1217647.3.381_3.peg

8. Phosphoribosylformylglycinamidine Synthase (PRFGS), EC 6.3.5.3
   ATP + N2-Formyl-N1-(5-phospho-D-ribosyl)glycinamide + L-glutamine + Water → ADP + 2-(Formamido)-N1-(5-phospho-D-ribosyl)acetamidine + L-glutamate + proton + hydrogenphosphate  (cytosol)
   Genes: 1217647.3.403_5_6.peg or 1217647.3.403_5_6.peg

9. phosphoribosylaminoimidazole synthase (PRAIS), EC 6.3.3.1
   ATP + 2-(Formamido)-N1-(5-phospho-D-ribosyl)acetamidine → ADP + 5-amino-1-(5-phospho-D-ribosyl)imidazole + 2 proton + hydrogenphosphate  (cytosol)
   Genes: 1217647.3.382_8.peg

10. Phosphoribosylaminoimidazole carboxylase (AIRC4), EC 4.1.1.21
   5-amino-1-(5-phospho-D-ribosyl)imidazole + ATP + Bicarbonate → 5-amino-1-(5-phospho-D-ribosyl)imidazole-4-carboxylate + ADP + proton + hydrogenphosphate  (cytosol)
   Genes: 1217647.3.3093_9.peg

11. phosphoribosylaminoimidazolesuccinocarboxamide synthase (PRASCSi), EC 6.3.2.6
   5-amino-1-(5-phospho-D-ribosyl)imidazole-4-carboxylate + L-aspartate + ATP → (S)-2-[5-Amino-1-(5-phospho-D-ribosyl)imidazole-4-carboxamido]succinate + ADP + proton + hydrogenphosphate  (cytosol)
   Genes: 1217647.3.3659_10.peg

12. GAR transformylase-T (GART), EC 2.1.2.-
   ATP + Formate + N1-(5-Phospho-D-ribosyl)glycinamide → ADP + N2-Formyl-N1-(5-phospho-D-ribosyl)glycinamide + proton + hydrogenphosphate  (cytosol)
   Genes: F961_RS14755